Cardiolipin Biosynthesis CL(14:0/14:0/14:0/18:2(9Z,12Z)) (SMP0082680, PW083698)

Organism: Caenorhabditis elegans
Category: Metabolite Pathway / Metabolic

Reactions and transport:
1. NADH + Dihydroxyacetone phosphate + Hydrogen Ion => NAD + Glycerol 3-phosphate; catalysed by Glycerol-3-phosphate dehydrogenase [NAD(+)], cytoplasmic (gpdh-2)
2. Tetradecanoyl-CoA + Glycerol 3-phosphate => Coenzyme A + LPA(14:0/0:0); catalysed by Probable glycerol-3-phosphate acyltransferase, mitochondrial (acl-6)
3. LPA(14:0/0:0) + Tetradecanoyl-CoA => Coenzyme A + PA(14:0/14:0); catalysed by Putative 1-acyl-sn-glycerol-3-phosphate acyltransferase acl-1 (acl-1)
4. Transport: PA(14:0/14:0) [Mitochondrial Outer Membrane] => PA(14:0/14:0) [Mitochondrial Inner Membrane]
5. PA(14:0/14:0) + Cytidine triphosphate => CDP-DG(14:0/14:0) + Pyrophosphate; catalysed by Phosphatidate cytidylyltransferase (cdgs-1); EC 2.7.7.41
6. CDP-DG(14:0/14:0) + Glycerol 3-phosphate => Cytidine monophosphate + PGP(14:0/14:0); catalysed by CDP-diacylglycerol--glycerol-3-phosphate 3-phosphatidyltransferase (pgs-1); EC 2.7.8.5
7. Water + PGP(14:0/14:0) => PG(14:0/14:0) + Phosphate; catalysed by Uncharacterized protein (F13D11.3)
8. CDP-DG(14:0/18:2(9Z,12Z)) + PG(14:0/14:0) => Cytidine monophosphate + CL(14:0/14:0/14:0/18:2(9Z,12Z)); catalysed by Probable cardiolipin synthase (CMP-forming) (crls-1)

Linked pathways:
Glycolysis via Dihydroxyacetone phosphate

Proteins:
Probable glycerol-3-phosphate dehydrogenase 2 (gpdh-2, P34517); Probable cardiolipin synthase (CMP-forming) (crls-1, O01916); Uncharacterized protein (F13D11.3, Q19388); CDP-diacylglycerol--glycerol-3-phosphate 3-phosphatidyltransferase (pgs-1, Q9BL79); Phosphatidate cytidylyltransferase (cdgs-1, P53439); Putative 1-acyl-sn-glycerol-3-phosphate acyltransferase acl-1 (acl-1, Q93841); Probable glycerol-3-phosphate acyltransferase, mitochondrial (acl-6, Q22949)

Metabolites:
CDP-DG(14:0/14:0); CDP-DG(14:0/18:2(9Z,12Z)); CL(14:0/14:0/14:0/18:2(9Z,12Z)); Coenzyme A; Cytidine monophosphate; Cytidine triphosphate; Dihydroxyacetone phosphate; Glycerol 3-phosphate; Hydrogen Ion; LPA(14:0/0:0); NAD; NADH; PA(14:0/14:0); PG(14:0/14:0); PGP(14:0/14:0); Phosphate; Pyrophosphate; Tetradecanoyl-CoA; Water

Summary:
Cardiolipin (CL) is an important component of the inner mitochondrial membrane where it constitutes about 20% of the total lipid composition. It is essential for the optimal function of numerous enzymes that are involved in mitochondrial energy metabolism (Wikipedia). Cardiolipin biosynthesis occurs mainly in the mitochondria, but there also exists an alternative synthesis route for CDP-diacylglycerol that takes place in the endoplasmic reticulum. This second route may supplement this pathway. All membrane-localized enzymes are coloured dark green in the image. First, dihydroxyacetone phosphate (or glycerone phosphate) from glycolysis is used by the cytosolic enzyme glycerol-3-phosphate dehydrogenase [NAD(+)] to synthesize sn-glycerol 3-phosphate. Second, the mitochondrial outer membrane enzyme glycerol-3-phosphate acyltransferase esterifies an acyl-group to the sn-1 position of sn-glycerol 3-phosphate to form 1-acyl-sn-glycerol 3-phosphate (lysophosphatidic acid or LPA). Third, the enzyme 1-acyl-sn-glycerol-3-phosphate acyltransferase converts LPA into phosphatidic acid (PA or 1,2-diacyl-sn-glycerol 3-phosphate) by esterifying an acyl-group to the sn-2 position of the glycerol backbone. PA is then transferred to the inner mitochondrial membrane to continue cardiolipin synthesis. Fourth, magnesium-dependent phosphatidate cytidylyltransferase catalyzes the conversion of PA into CDP-diacylglycerol. Fifth, CDP-diacylglycerol--glycerol-3-phosphate 3-phosphatidyltransferase synthesizes phosphatidylglycerophosphate (PGP). Sixth, phosphatidylglycerophosphatase and protein-tyrosine phosphatase dephosphorylates PGP to form phosphatidylglycerol (PG). Last, cardiolipin synthase catalyzes the synthesis of cardiolipin by transferring a phosphatidyl group from a second CDP-diacylglycerol to PG.

References:
PMID 22409430, PMID 28978773, PMID 26121959, PMID 7906398, PMID 9851916, PMID 24449268